Sulfur metabolism in an organism or community that the file does not name
Subsystem of carve_LBmedium_Btheta (inestm28/BioinformaticsDissertation2022), a genome-scale metabolic model of an organism or community that the file does not name. It holds 3 reactions and 3 genes.
The model file names no subsystems; reactions are grouped by the subsystem or pathway that their identifiers have in BiGG, VMH, KEGG or MetaCyc, so a group may be only a fragment of its pathway.

- Adenosine 5'-phosphosulfate + Reduced thioredoxin => AMP + 2 H+ + Sulfite + Oxidized thioredoxin in the cytosol. Adenosine 5'-phosphosulfate reductase; (EC 1.8.4.10), encoded by WP_008759608.1 or WP_008762996.1. KEGG R07176; MetaNetX MNXR95901.
- Methanethiol + 3 H2O + 3 NADP+ <=> 4 H+ + Methanesulfonate + 3 NADPH in the cytosol. Metanesulfonate reductase  NADPH2 (EC 1.8.2.2), no gene assigned. MetaNetX MNXR101743.
- 2 H+ [periplasm] + 3 Menaquinol 8 [cytosol] + Sulfite [periplasm] => 3 H2O [periplasm] + Hydrogen sulfide [periplasm] + 3 Menaquinone 8 [cytosol]. Sulfite reductase (menaquinol) periplasmic, encoded by WP_011107765.1. MetaNetX MNXR104651.

Genes: WP_008759608.1, WP_008762996.1, WP_011107765.1